A KEGG organism pathway
Organism: Halothermothrix orenii (Prokaryotes > Bacteria > Clostridia > Halothermothrix)
Projected from a reference pathway through KEGG orthologs, so not all of it need apply to this organism.

Reaction sequence 1
(1) Pyruvate => (S)-2-Acetolactate. (S)-2-Acetolactate + CO2 <=> 2 Pyruvate (R00226, EC 2.2.1.6). Catalysed by acetolactate synthase I/II/III large subunit: Hore_10830; acetolactate synthase I/III small subunit: Hore_10840.
(2) (S)-2-Acetolactate <=> 3-Hydroxy-3-methyl-2-oxobutanoic acid (R05071, EC 1.1.1.86). Catalysed by ketol-acid reductoisomerase: Hore_10850.
(3) 3-Hydroxy-3-methyl-2-oxobutanoic acid => (R)-2,3-Dihydroxy-3-methylbutanoate. (R)-2,3-Dihydroxy-3-methylbutanoate + NADP+ <=> 3-Hydroxy-3-methyl-2-oxobutanoic acid + NADPH + H+ (R04440, EC 1.1.1.86). Catalysed by ketol-acid reductoisomerase: Hore_10850.
  Alternative to steps 2-3: (S)-2-Acetolactate => (R)-2,3-Dihydroxy-3-methylbutanoate. (R)-2,3-Dihydroxy-3-methylbutanoate + NADP+ <=> (S)-2-Acetolactate + NADPH + H+ (R04439, EC 1.1.1.86). Catalysed by ketol-acid reductoisomerase: Hore_10850.
(4) (R)-2,3-Dihydroxy-3-methylbutanoate => 3-Methyl-2-oxobutanoic acid. (R)-2,3-Dihydroxy-3-methylbutanoate <=> 3-Methyl-2-oxobutanoic acid + H2O (R04441, EC 4.2.1.9). Catalysed by dihydroxy-acid dehydratase: Hore_10820.
(5) 3-Methyl-2-oxobutanoic acid <=> L-Valine. L-Valine + 2-Oxoglutarate <=> 3-Methyl-2-oxobutanoic acid + L-Glutamate (R01214, EC 2.6.1.42). Catalysed by branched-chain amino acid aminotransferase: Hore_10810.
(6) New starting compound: 2-Oxobutanoate => (S)-2-Aceto-2-hydroxybutanoate. Pyruvate + 2-Oxobutanoate <=> (S)-2-Aceto-2-hydroxybutanoate + CO2 (R08648, EC 2.2.1.6). Catalysed by acetolactate synthase I/II/III large subunit: Hore_10830; acetolactate synthase I/III small subunit: Hore_10840.
(7) (S)-2-Aceto-2-hydroxybutanoate <=> (R)-3-Hydroxy-3-methyl-2-oxopentanoate (R05069, EC 1.1.1.86). Catalysed by ketol-acid reductoisomerase: Hore_10850.
(8) (R)-3-Hydroxy-3-methyl-2-oxopentanoate => (R)-2,3-Dihydroxy-3-methylpentanoate. (R)-2,3-Dihydroxy-3-methylpentanoate + NADP+ <=> (R)-3-Hydroxy-3-methyl-2-oxopentanoate + NADPH + H+ (R05068, EC 1.1.1.86). Catalysed by ketol-acid reductoisomerase: Hore_10850.
(9) (R)-2,3-Dihydroxy-3-methylpentanoate => (S)-3-Methyl-2-oxopentanoic acid. (R)-2,3-Dihydroxy-3-methylpentanoate <=> (S)-3-Methyl-2-oxopentanoic acid + H2O (R05070, EC 4.2.1.9). Catalysed by dihydroxy-acid dehydratase: Hore_10820.
(10) (S)-3-Methyl-2-oxopentanoic acid <=> L-Isoleucine. L-Isoleucine + 2-Oxoglutarate <=> (S)-3-Methyl-2-oxopentanoic acid + L-Glutamate (R02199, EC 2.6.1.42). Catalysed by branched-chain amino acid aminotransferase: Hore_10810.

Reaction sequence 2
(1) L-Glutamate => N-Acetyl-L-glutamate. Acetyl-CoA + L-Glutamate <=> CoA + N-Acetyl-L-glutamate (R00259, EC 2.3.1.1). Catalysed by glutamate N-acetyltransferase / amino-acid N-acetyltransferase: Hore_02830.
(2) N-Acetyl-L-glutamate => N-Acetyl-L-glutamate 5-phosphate. ATP + N-Acetyl-L-glutamate <=> ADP + N-Acetyl-L-glutamate 5-phosphate (R02649, EC 2.7.2.8). Catalysed by acetylglutamate kinase: Hore_02840.
(3) N-Acetyl-L-glutamate 5-phosphate => N-Acetyl-L-glutamate 5-semialdehyde. N-Acetyl-L-glutamate 5-semialdehyde + Orthophosphate + NADP+ <=> N-Acetyl-L-glutamate 5-phosphate + NADPH + H+ (R03443, EC 1.2.1.38). Catalysed by N-acetyl-gamma-glutamyl-phosphate reductase: Hore_02820.
(4) N-Acetyl-L-glutamate 5-semialdehyde => N-Acetylornithine. N-Acetylornithine + 2-Oxoglutarate <=> N-Acetyl-L-glutamate 5-semialdehyde + L-Glutamate (R02283, EC 2.6.1.11). Catalysed by acetylornithine/N-succinyldiaminopimelate aminotransferase: Hore_02850.
(5) N-Acetylornithine => L-Ornithine. N-Acetylornithine + L-Glutamate <=> L-Ornithine + N-Acetyl-L-glutamate (R02282, EC 2.3.1.35). Catalysed by glutamate N-acetyltransferase / amino-acid N-acetyltransferase: Hore_02830.

Reaction sequence 3
(1) 3-Methyl-2-oxobutanoic acid + Acetyl-CoA => alpha-Isopropylmalate. alpha-Isopropylmalate + CoA <=> Acetyl-CoA + 3-Methyl-2-oxobutanoic acid + H2O (R01213, EC 2.3.3.13). Catalysed by 2-isopropylmalate synthase: Hore_10860, Hore_10900.
(2) alpha-Isopropylmalate => (2R,3S)-3-Isopropylmalate. alpha-Isopropylmalate <=> 2-Isopropylmaleate + H2O (R03968, EC 4.2.1.33). Catalysed by 3-isopropylmalate/(R)-2-methylmalate dehydratase large subunit: Hore_10870; 3-isopropylmalate/(R)-2-methylmalate dehydratase small subunit: Hore_10880. Then: (2R,3S)-3-Isopropylmalate <=> 2-Isopropylmaleate + H2O (R04001, EC 4.2.1.33). Catalysed by 3-isopropylmalate/(R)-2-methylmalate dehydratase large subunit: Hore_10870; 3-isopropylmalate/(R)-2-methylmalate dehydratase small subunit: Hore_10880.
(3) (2R,3S)-3-Isopropylmalate => 4-Methyl-2-oxopentanoate. (2R,3S)-3-Isopropylmalate + NAD+ <=> (2S)-2-Isopropyl-3-oxosuccinate + NADH + H+ (R04426, EC 1.1.1.85). Catalysed by 3-isopropylmalate dehydrogenase: Hore_10890. Then: 4-Methyl-2-oxopentanoate + CO2 <=> (2S)-2-Isopropyl-3-oxosuccinate (R01652). Non-enzymatic.

Reaction sequence 4 (genes listed for only part of it)
(1) Pyruvate + Thiamin diphosphate => 2-(alpha-Hydroxyethyl)thiamine diphosphate. Pyruvate + Thiamin diphosphate <=> 2-(alpha-Hydroxyethyl)thiamine diphosphate + CO2 (R00014, EC 2.2.1.6). Catalysed by acetolactate synthase I/II/III large subunit: Hore_10830; acetolactate synthase I/III small subunit: Hore_10840.
(2) 2-(alpha-Hydroxyethyl)thiamine diphosphate + Enzyme N6-(lipoyl)lysine => [Dihydrolipoyllysine-residue acetyltransferase] S-acetyldihydrolipoyllysine + Thiamin diphosphate. Reaction R03270. No gene is listed for this step.
(3) [Dihydrolipoyllysine-residue acetyltransferase] S-acetyldihydrolipoyllysine => Acetyl-CoA + Enzyme N6-(dihydrolipoyl)lysine. Reaction R02569. No gene is listed for this step.
  Alternative to steps 1-3: Pyruvate => Acetyl-CoA. Pyruvate + CoA + NAD+ <=> Acetyl-CoA + CO2 + NADH + H+ (R00209, EC 1.2.1.104). Catalysed by dihydrolipoyl dehydrogenase: Hore_21030. Alternatively: 2 Reduced ferredoxin + Acetyl-CoA + CO2 + 2 H+ <=> 2 Oxidized ferredoxin + Pyruvate + CoA (R01196, EC 1.2.7.1, 1.2.7.11). Catalysed by pyruvate ferredoxin oxidoreductase alpha subunit: Hore_20720; pyruvate ferredoxin oxidoreductase beta subunit: Hore_20710; pyruvate ferredoxin oxidoreductase delta subunit: Hore_20730; pyruvate ferredoxin oxidoreductase gamma subunit: Hore_20740; 2-oxoglutarate/2-oxoacid ferredoxin oxidoreductase subunit alpha: Hore_05280, Hore_06780; 2-oxoglutarate/2-oxoacid ferredoxin oxidoreductase subunit beta: Hore_05290, Hore_06790; pyruvate-ferredoxin/flavodoxin oxidoreductase: Hore_20820. Alternatively: Pyruvate + CoA + Oxidized flavodoxin <=> Acetyl-CoA + CO2 + Reduced flavodoxin (R10866, EC 1.2.8.1). Catalysed by pyruvate-ferredoxin/flavodoxin oxidoreductase: Hore_20820.
(4) Enzyme N6-(dihydrolipoyl)lysine => Enzyme N6-(lipoyl)lysine. Enzyme N6-(dihydrolipoyl)lysine + NAD+ <=> Enzyme N6-(lipoyl)lysine + NADH + H+ (R07618, EC 1.8.1.4). Catalysed by dihydrolipoyl dehydrogenase: Hore_21030.

Reaction sequence 5 (genes listed for only part of it)
(1) Oxaloacetate + Acetyl-CoA => Citrate. Reaction R00351. No gene is listed for this step.
(2) Citrate => Isocitrate. Citrate <=> cis-Aconitate + H2O (R01325, EC 4.2.1.3). Catalysed by aconitate hydratase: Hore_21050. Then: Isocitrate <=> cis-Aconitate + H2O (R01900, EC 4.2.1.3). Catalysed by aconitate hydratase: Hore_21050. Alternatively: Citrate <=> Isocitrate (R01324, EC 4.2.1.3). Catalysed by aconitate hydratase: Hore_21050.
(3) Isocitrate => 2-Oxoglutarate. Isocitrate + NAD+ <=> 2-Oxoglutarate + CO2 + NADH + H+ (R00709, EC 1.1.1.41). Catalysed by isocitrate dehydrogenase (NAD+): Hore_08060.

Reaction sequence 6 (genes listed for only part of it)
(1) Pyruvate => (R)-2-Methylmalate. Reaction R07399. No gene is listed for this step.
(2) (R)-2-Methylmalate => 2-Methylmaleate. (R)-2-Methylmalate <=> 2-Methylmaleate + H2O (R03896, EC 4.2.1.35). Catalysed by 3-isopropylmalate/(R)-2-methylmalate dehydratase large subunit: Hore_10870; 3-isopropylmalate/(R)-2-methylmalate dehydratase small subunit: Hore_10880.
(3) 2-Methylmaleate => D-erythro-3-Methylmalate. 2-Methylmaleate + H2O <=> D-erythro-3-Methylmalate (R03898, EC 4.2.1.35). Catalysed by 3-isopropylmalate/(R)-2-methylmalate dehydratase large subunit: Hore_10870; 3-isopropylmalate/(R)-2-methylmalate dehydratase small subunit: Hore_10880.
(4) D-erythro-3-Methylmalate => 2-Oxobutanoate. 2-Oxobutanoate + CO2 + NADH + H+ <=> D-erythro-3-Methylmalate + NAD+ (R00994, EC 1.1.1.85). Catalysed by 3-isopropylmalate dehydrogenase: Hore_10890.

Further reactions
  L-Aspartate => 4-Phospho-L-aspartate. ATP + L-Aspartate <=> ADP + 4-Phospho-L-aspartate (R00480, EC 2.7.2.4). Catalysed by aspartate kinase: Hore_08040, Hore_08680.
  4-Phospho-L-aspartate => L-Aspartate 4-semialdehyde. L-Aspartate 4-semialdehyde + Orthophosphate + NADP+ <=> 4-Phospho-L-aspartate + NADPH + H+ (R02291, EC 1.2.1.11). Catalysed by aspartate-semialdehyde dehydrogenase: Hore_08670.
  2-Oxoglutarate => Succinyl-CoA. 2 Reduced ferredoxin + Succinyl-CoA + CO2 + 2 H+ <=> 2 Oxidized ferredoxin + 2-Oxoglutarate + CoA (R01197, EC 1.2.7.11, 1.2.7.3). Catalysed by 2-oxoglutarate/2-oxoacid ferredoxin oxidoreductase subunit alpha: Hore_05280, Hore_06780; 2-oxoglutarate/2-oxoacid ferredoxin oxidoreductase subunit beta: Hore_05290, Hore_06790; 2-oxoglutarate ferredoxin oxidoreductase subunit delta: Hore_06770; 2-oxoglutarate ferredoxin oxidoreductase subunit gamma: Hore_06800.
  2-Oxoglutarate => Succinyl-CoA. 2-Oxoglutarate + CoA + NAD+ <=> Succinyl-CoA + CO2 + NADH + H+ (R08549, EC 1.2.1.105). Catalysed by dihydrolipoyl dehydrogenase: Hore_21030.
  2-Oxoadipate => Glutaryl-CoA. 2-Oxoadipate + CoA + NAD+ <=> Glutaryl-CoA + CO2 + NADH + H+ (R01933, EC 1.2.1.-). Catalysed by dihydrolipoyl dehydrogenase: Hore_21030.
  2-Oxoadipate <=> L-2-Aminoadipate. L-2-Aminoadipate + 2-Oxoglutarate <=> 2-Oxoadipate + L-Glutamate (R01939, EC 2.6.1.39). Catalysed by 2-aminoadipate transaminase: Hore_10910.
  3-Methyl-2-oxobutanoic acid => 2-Methylpropanoyl-CoA. 3-Methyl-2-oxobutanoic acid + CoA + NAD+ <=> 2-Methylpropanoyl-CoA + CO2 + NADH + H+ (R01210, EC 1.2.1.25). Catalysed by dihydrolipoyl dehydrogenase: Hore_21030.
  2-Oxobutanoate => Propanoyl-CoA. 2 Oxidized ferredoxin + 2-Oxobutanoate + CoA <=> 2 Reduced ferredoxin + Propanoyl-CoA + CO2 + 2 H+ (R01199, EC 1.2.7.1). Catalysed by pyruvate ferredoxin oxidoreductase alpha subunit: Hore_20720; pyruvate ferredoxin oxidoreductase beta subunit: Hore_20710; pyruvate ferredoxin oxidoreductase delta subunit: Hore_20730; pyruvate ferredoxin oxidoreductase gamma subunit: Hore_20740.
  2-Oxobutanoate <=> (S)-2-Aminobutanoate. (S)-2-Aminobutanoate + 2-Oxoglutarate <=> 2-Oxobutanoate + L-Glutamate (R10991, EC 2.6.1.42). Catalysed by branched-chain amino acid aminotransferase: Hore_10810.
  (S)-3-Methyl-2-oxopentanoic acid => (S)-2-Methylbutanoyl-CoA. (S)-3-Methyl-2-oxopentanoic acid + CoA + NAD+ <=> (S)-2-Methylbutanoyl-CoA + CO2 + NADH + H+ (R03171, EC 1.2.1.25). Catalysed by dihydrolipoyl dehydrogenase: Hore_21030.
  alpha-Isopropylmalate => (2R,3S)-3-Isopropylmalate. (2R,3S)-3-Isopropylmalate <=> alpha-Isopropylmalate (R10170, EC 4.2.1.33). Catalysed by 3-isopropylmalate/(R)-2-methylmalate dehydratase large subunit: Hore_10870; 3-isopropylmalate/(R)-2-methylmalate dehydratase small subunit: Hore_10880.
  (2R,3S)-3-Isopropylmalate => 4-Methyl-2-oxopentanoate. (2R,3S)-3-Isopropylmalate + NAD+ <=> 4-Methyl-2-oxopentanoate + CO2 + NADH + H+ (R10052, EC 1.1.1.85). Catalysed by 3-isopropylmalate dehydrogenase: Hore_10890.
  4-Methyl-2-oxopentanoate <=> L-Leucine. L-Leucine + 2-Oxoglutarate <=> 4-Methyl-2-oxopentanoate + L-Glutamate (R01090, EC 2.6.1.42). Catalysed by branched-chain amino acid aminotransferase: Hore_10810.
  4-Methyl-2-oxopentanoate => 3-Methylbutanoyl-CoA. 4-Methyl-2-oxopentanoate + CoA + NAD+ <=> 3-Methylbutanoyl-CoA + CO2 + NADH + H+ (R01651, EC 1.2.1.25). Catalysed by dihydrolipoyl dehydrogenase: Hore_21030.
  L-Alanine <=> Pyruvate. L-Alanine + Glyoxylate <=> Pyruvate + Glycine (R00369, EC 2.6.1.-). Catalysed by 2-aminoadipate transaminase: Hore_10910.
  2-(2'-Methylthio)ethylmalic acid <=> 3-(2'-Methylthio)ethylmalic acid (R08620, EC 4.2.1.170). Catalysed by 3-isopropylmalate/(R)-2-methylmalate dehydratase large subunit: Hore_10870.
  Links 2-Oxo-5-methylthiopentanoic acid and Homomethionine. 2-Oxo-5-methylthiopentanoic acid + L-Amino acid <=> Homomethionine + 2-Oxo acid (R08622, EC 2.6.1.-). Catalysed by branched-chain amino acid aminotransferase: Hore_10810.
  2-(3'-Methylthio)propylmalic acid <=> 3-(3'-Methylthio)propylmalic acid (R08624, EC 4.2.1.170). Catalysed by 3-isopropylmalate/(R)-2-methylmalate dehydratase large subunit: Hore_10870.
  Links 2-Oxo-6-methylthiohexanoic acid and Dihomomethionine. 2-Oxo-6-methylthiohexanoic acid + L-Amino acid <=> Dihomomethionine + 2-Oxo acid (R08626, EC 2.6.1.-). Catalysed by branched-chain amino acid aminotransferase: Hore_10810.
  2-(4'-Methylthio)butylmalic acid <=> 3-(4'-Methylthio)butylmalic acid (R08628, EC 4.2.1.170). Catalysed by 3-isopropylmalate/(R)-2-methylmalate dehydratase large subunit: Hore_10870.
  2-(5'-Methylthio)pentylmalic acid <=> 3-(5'-Methylthio)pentylmalic acid (R08634, EC 4.2.1.170). Catalysed by 3-isopropylmalate/(R)-2-methylmalate dehydratase large subunit: Hore_10870.
  2-(6'-Methylthio)hexylmalic acid <=> 3-(6'-Methylthio)hexylmalic acid (R08641, EC 4.2.1.170). Catalysed by 3-isopropylmalate/(R)-2-methylmalate dehydratase large subunit: Hore_10870.
  2-(7'-Methylthio)heptylmalic acid <=> 3-(7'-Methylthio)heptylmalic acid (R08645, EC 4.2.1.170). Catalysed by 3-isopropylmalate/(R)-2-methylmalate dehydratase large subunit: Hore_10870.

The pathway described above: 2-Oxocarboxylic acid metabolism - Halothermothrix orenii
KEGG pathway hor01210
Class: Pathway map

2-Oxocarboxylic acids, also called 2-oxo acids and alpha-keto acids, are the most elementary set of metabolites that includes pyruvate (2-oxopropanoate), 2-oxobutanoate, oxaloacetate (2-oxosuccinate) and 2-oxoglutarate. This diagram illustrates the architecture of chain extension and modification reaction modules for 2-oxocarboxylic acids. The chain extension module RM001 is a tricarboxylic pathway where acetyl-CoA derived carbon is used to extend the chain length by one. The chain modification modules RM002 (including RM032) and RM033, together with a reductive amination step (RC00006 or RC00036), generate basic and branched-chain amino acids, respectively. The modification module RM030 is used in the biosynthesis of glucosinolates, a class of plant secondary metabolites, for conversion to oxime followed by addition of thio-glucose moiety. Furthermore, the chain extension from 2-oxoadipate to 2-oxosuberate is followed by coenzyme B biosynthesis in methonogenic archaea.

Modules complete in this genome
  Valine/isoleucine biosynthesis, pyruvate => valine / 2-oxobutanoate => isoleucine (M00019)
  Ornithine biosynthesis, glutamate => ornithine (M00028)
  Leucine biosynthesis, 2-oxoisovalerate => 2-oxoisocaproate (M00432)
  Pyruvate oxidation, pyruvate => acetyl-CoA (M00307)
